Pathway: Folate biosynthesis - Streptococcus agalactiae 2-22 (serotype Ib)
KEGG pathway sagl00790
Organism: Streptococcus agalactiae 2-22 (serotype Ib) (Prokaryotes > Bacteria > Bacilli > Streptococcus)
Genes are placed on KEGG's reference pathway by orthology. The organism may not use every step.
Class: Metabolism > Metabolism of cofactors and vitamins

## Tetrahydrofolate biosynthesis, GTP => THF (module M00126, partly present)
1) GTP => Formamidopyrimidine nucleoside triphosphate. GTP + H2O <=> Formamidopyrimidine nucleoside triphosphate (R00428, EC 3.5.4.16). Catalysed by GTP cyclohydrolase IA: folE (GBS222_0947).
2) Formamidopyrimidine nucleoside triphosphate => 2,5-Diaminopyrimidine nucleoside triphosphate. Formamidopyrimidine nucleoside triphosphate + H2O <=> 2,5-Diaminopyrimidine nucleoside triphosphate + Formate (R05046, EC 3.5.4.16). Catalysed by GTP cyclohydrolase IA: folE.
3) 2,5-Diaminopyrimidine nucleoside triphosphate <=> 2,5-Diamino-6-(5'-triphosphoryl-3',4'-trihydroxy-2'-oxopentyl)-amino-4-oxopyrimidine (R05048, EC 3.5.4.16). Catalysed by GTP cyclohydrolase IA: folE.
4) 2,5-Diamino-6-(5'-triphosphoryl-3',4'-trihydroxy-2'-oxopentyl)-amino-4-oxopyrimidine => 7,8-Dihydroneopterin 3'-triphosphate. 7,8-Dihydroneopterin 3'-triphosphate + H2O <=> 2,5-Diamino-6-(5'-triphosphoryl-3',4'-trihydroxy-2'-oxopentyl)-amino-4-oxopyrimidine (R04639, EC 3.5.4.16). Catalysed by GTP cyclohydrolase IA: folE.
5) 7,8-Dihydroneopterin 3'-triphosphate => Dihydroneopterin phosphate. Reaction R04638. No gene is listed for this step.
6) Dihydroneopterin phosphate => 7,8-Dihydroneopterin. Reaction R04621. No gene is listed for this step.
7) 7,8-Dihydroneopterin => 6-(Hydroxymethyl)-7,8-dihydropterin. 7,8-Dihydroneopterin <=> Glycolaldehyde + 6-(Hydroxymethyl)-7,8-dihydropterin (R03504, EC 4.1.2.25). Catalysed by 7,8-dihydroneopterin aldolase/epimerase/oxygenase: folB (GBS222_0945).
8) 6-(Hydroxymethyl)-7,8-dihydropterin => 6-Hydroxymethyl-7,8-dihydropterin diphosphate. ATP + 6-(Hydroxymethyl)-7,8-dihydropterin <=> AMP + 6-Hydroxymethyl-7,8-dihydropterin diphosphate (R03503, EC 2.7.6.3). Catalysed by 2-amino-4-hydroxy-6-hydroxymethyldihydropteridine diphosphokinase: folK (GBS222_0944).
9) From the product of step 7: 6-(Hydroxymethyl)-7,8-dihydropterin => Dihydropteroate. 6-(Hydroxymethyl)-7,8-dihydropterin + 4-Aminobenzoate <=> Dihydropteroate + H2O (R03066, EC 2.5.1.15). Catalysed by dihydropteroate synthase: folP (GBS222_0946).
10) From the product of step 8: 6-Hydroxymethyl-7,8-dihydropterin diphosphate => Dihydropteroate. 6-Hydroxymethyl-7,8-dihydropterin diphosphate + 4-Aminobenzoate <=> Diphosphate + Dihydropteroate (R03067, EC 2.5.1.15). Catalysed by dihydropteroate synthase: folP.
11) Dihydropteroate => Dihydrofolate. ATP + Dihydropteroate + L-Glutamate <=> ADP + Orthophosphate + Dihydrofolate (R02237, EC 6.3.2.12, 6.3.2.17). Catalysed by dihydrofolate synthase / folylpolyglutamate synthase: folC (GBS222_0948).
12) Dihydrofolate <=> Tetrahydrofolate. Tetrahydrofolate + NAD+ <=> Dihydrofolate + NADH + H+ (R00936, EC 1.5.1.3). Catalysed by dihydrofolate reductase: folA (GBS222_1068). Alternatively: Tetrahydrofolate + NADP+ <=> Dihydrofolate + NADPH + H+ (R00939, EC 1.5.1.3). Catalysed by dihydrofolate reductase: folA.

## Further reactions
GTP => 2,5-Diamino-6-(5-phospho-D-ribosylamino)pyrimidin-4(3H)-one. GTP + 4 H2O <=> Formate + 2,5-Diamino-6-(5-phospho-D-ribosylamino)pyrimidin-4(3H)-one + 2 Orthophosphate (R00425, EC 3.5.4.25). Catalysed by 3,4-dihydroxy 2-butanone 4-phosphate synthase / GTP cyclohydrolase II: ribBA (GBS222_0621).
7,8-Dihydroneopterin => 7,8-Dihydroxanthopterin. 7,8-Dihydroneopterin + Oxygen <=> 7,8-Dihydroxanthopterin + Formate + Glycolaldehyde (R11037, EC 1.13.11.81). Catalysed by 7,8-dihydroneopterin aldolase/epimerase/oxygenase: folB.
7,8-Dihydroneopterin <=> 7,8-Dihydromonapterin (R11073, EC 5.1.99.8). Catalysed by 7,8-dihydroneopterin aldolase/epimerase/oxygenase: folB.
Dihydrofolate <=> Folate. Dihydrofolate + NAD+ <=> Folate + NADH + H+ (R02235, EC 1.5.1.3). Catalysed by dihydrofolate reductase: folA.
Folate => Tetrahydrofolate. Tetrahydrofolate + 2 NAD+ <=> Folate + 2 NADH + 2 H+ (R00937, EC 1.5.1.3). Catalysed by dihydrofolate reductase: folA.
Tetrahydrofolate <=> THF-L-glutamate. ATP + Tetrahydrofolate + L-Glutamate <=> ADP + Orthophosphate + THF-L-glutamate (R00942, EC 6.3.2.17). Catalysed by dihydrofolate synthase / folylpolyglutamate synthase: folC.
Folate => Tetrahydrofolate. Tetrahydrofolate + 2 NADP+ <=> Folate + 2 NADPH + 2 H+ (R00940, EC 1.5.1.3). Catalysed by dihydrofolate reductase: folA.
Dihydrofolate <=> Folate. Dihydrofolate + NADP+ <=> Folate + NADPH + H+ (R02236, EC 1.5.1.3). Catalysed by dihydrofolate reductase: folA.
7,8-Dihydrobiopterin => Tetrahydrobiopterin. Tetrahydrobiopterin + NADP+ <=> 7,8-Dihydrobiopterin + NADPH + H+ (R11765, EC 1.5.1.3). Catalysed by dihydrofolate reductase: folA.
Chorismate => 4-Amino-4-deoxychorismate. Chorismate + L-Glutamine <=> 4-Amino-4-deoxychorismate + L-Glutamate (R01716, EC 2.6.1.85). Catalysed by para-aminobenzoate synthetase / 4-amino-4-deoxychorismate lyase: pabB (GBS222_1266).
4-Amino-4-deoxychorismate => 4-Aminobenzoate. 4-Amino-4-deoxychorismate <=> 4-Aminobenzoate + Pyruvate (R05553, EC 4.1.3.38). Catalysed by para-aminobenzoate synthetase / 4-amino-4-deoxychorismate lyase: pabB.
THF-polyglutamate <=> THF-polyglutamate. ATP + THF-polyglutamate(n) + L-Glutamate <=> ADP + Orthophosphate + THF-polyglutamate(n+1) (R04241, EC 6.3.2.17). Catalysed by dihydrofolate synthase / folylpolyglutamate synthase: folC.

## Compounds on the reference map, across all species
GTP; Tetrahydrofolate; 5-Phospho-alpha-D-ribose 1-diphosphate; 4-Hydroxybenzoate; Chorismate; Glycolaldehyde; Dihydrobiopterin; Tetrahydrobiopterin; Dihydrofolate; Folate; 4-Aminobenzoate; Sepiapterin; Dihydropteroate; 5,6,7,8-Tetrahydromethanopterin; 6-(Hydroxymethyl)-7,8-dihydropterin; 2,5-Diamino-6-(5-phospho-D-ribosylamino)pyrimidin-4(3H)-one; Pyrimidodiazepine; 7,8-Dihydrobiopterin; THF-polyglutamate; 6-Pyruvoyltetrahydropterin; 6-Lactoyl-5,6,7,8-tetrahydropterin; 6-Hydroxymethyl-7,8-dihydropterin diphosphate; 7,8-Dihydroneopterin; 7,8-Dihydroneopterin 3'-triphosphate; Formamidopyrimidine nucleoside triphosphate; 2,5-Diaminopyrimidine nucleoside triphosphate; Molybdopterin; Dihydroneopterin phosphate; Neopterin; 7,8-Dihydromethanopterin; 2,5-Diamino-6-(5'-triphosphoryl-3',4'-trihydroxy-2'-oxopentyl)-amino-4-oxopyrimidine; Biopterin; THF-L-glutamate; 4-Amino-4-deoxychorismate; 4a-Hydroxytetrahydrobiopterin; 7-Cyano-7-carbaguanine; 7-Aminomethyl-7-carbaguanine; Molybdoenzyme molybdenum cofactor; Precursor Z; Tetrahydrosarcinapterin; Adenylated molybdopterin; Guanylyl molybdenum cofactor; 6-Carboxy-5,6,7,8-tetrahydropterin; 7-Carboxy-7-carbaguanine; L-threo-Tetrahydrobiopterin; 4-(beta-D-Ribofuranosyl)aniline 5'-phosphate; N-[(7,8-Dihydropterin-6-yl)methyl]-4-(beta-D-ribofuranosyl)aniline 5'-phosphate; 7,8-Dihydroneopterin 2'-phosphate; 7,8-Dihydroneopterin 2',3'-cyclic phosphate; 5,6,7,8-Tetrahydromonapterin; 7,8-Dihydromonapterin; 7,8-Dihydroxanthopterin; 7,8-Dihydromonapterin 3'-triphosphate; 4-(beta-D-Ribofuranosyl)phenol 5'-phosphate; (8S)-3',8-Cyclo-7,8-dihydroguanosine 5'-triphosphate; Cytidylyl molybdenum cofactor; Thio-molybdenum cofactor; 6-(1'-Hydroxy-2'-oxopropyl)-tetrahydropterin

## Related pathways
Purine metabolism; Benzoate degradation; Phenylalanine, tyrosine and tryptophan biosynthesis; One carbon pool by folate; Methane metabolism
